# Secondary Metabolites: Isoprenoid Biosynthesis (Nonmevalonate Pathway) (SMP0448039)

Organism: Oxalobacter formigenes OXCC13
Category: Metabolite Pathway / Metabolic
Propagated by homology from SMP0000991

## Description
The biosynthesis of isoprenoids starts with a D-glyceraldehyde 3-phosphate interacting with a hydrogen ion through a 1-deoxyxylulose-5-phosphate synthase resulting in a carbon dioxide and 1-Deoxy-D-xylulose. The latter compound then interacts with a hydrogen ion through a NADPH driven 1-deoxy-D-xylulose 5-phosphate reductoisomerase resulting in a NADP and a 2-C-methyl-D-erythritol 4-phosphate. The latter compound then interacts with a cytidine triphosphate and a hydrogen ion through a 4-diphosphocytidyl-2C-methyl-D-erythritol synthase resulting in a pyrophosphate and a 4-(cytidine 5'-diphospho)-2-C-methyl-D-erythritol. The latter compound is then phosphorylated through an ATP driven 4-diphosphocytidyl-2-C-methylerythritol kinase resulting in a release of an ADP, a hydrogen ion and a 2-phospho-4-(cytidine 5'-diphospho)-2-C-methyl-D-erythritol. The latter compound then interacts with a 2C-methyl-D-erythritol 2,4-cyclodiphosphate synthase resulting in the release of a 2-C-methyl-D-erythritol-2,4-cyclodiphosphate resulting in the release of a cytidine monophosphate and 2-C-methyl-D-erythritol-2,4-cyclodiphosphate. The latter compound then interacts with a reduced flavodoxin through a 1-hydroxy-2-methyl-2-(E)-butenyl 4-diphosphate synthase resulting in the release of a water molecule, a hydrogen ion, an oxidized flavodoxin and a 1-hydroxy-2-methyl-2-(E)-butenyl 4-diphosphate. The compound 1-hydroxy-2-methyl-2-(E)-butenyl 4-diphosphate can interact with an NADPH,a hydrogen ion through a 1-hydroxy-2-methyl-2-(E)-butenyl 4-diphosphate reductase resulting in a NADP, a water molecule and either a Dimethylallylpyrophosphate or a Isopentenyl pyrophosphate. These two last compounds can be are isomers that can be produced through a isopentenyl diphosphate isomerase. Dimethylallylpyrophosphate interacts with the isopentenyl pyrophosphate through a geranyl diphosphate synthase / farnesyl diphosphate synthase resulting in a pyrophosphate and a geranyl--PP. The latter compound interacts with a Isopentenyl pyrophosphate through a geranyl diphosphate synthase / farnesyl diphosphate synthase resulting in the release of a pyrophosphate and a farnesyl pyrophosphate. The latter compound interacts with isopentenyl pyrophosphate either through a undecaprenyl diphosphate synthase resulting in a release of a pyrophosphate and a di-trans,octa-cis-undecaprenyl diphosphate or through a octaprenyl diphosphate synthase resulting in a pyrophosphate and an octaprenyl diphosphate